# Arabinogalactan biosynthesis - Mycobacterium - Ralstonia solanacearum CMR15
KEGG pathway rsm00572
Organism: Ralstonia solanacearum CMR15 (Prokaryotes > Bacteria > Betaproteobacteria > Ralstonia)
Genes are placed on KEGG's reference pathway by orthology. The organism may not use every step.
Class: Metabolism > Glycan biosynthesis and metabolism

## Reactions
  GlcNAc-pyrophosphoryldecaprenol + dTDP-L-rhamnose => Rhamnosyl-N-acetyl-glucosaminyl-decaprenyl diphosphate. dTDP-L-rhamnose + GlcNAc-pyrophosphoryldecaprenol <=> dTDP + Rhamnosyl-N-acetyl-glucosaminyl-decaprenyl diphosphate (R12077, EC 2.4.1.289). Catalysed by N-acetylglucosaminyl-diphospho-decaprenol L-rhamnosyltransferase: CMR15_30231.
